Glycerophospholipid metabolism in Bordetella bronchiseptica
Subsystem of 518.0 (lanl/friendlyNets), a genome-scale metabolic model of Bordetella bronchiseptica. It holds 5 reactions and 3 genes.
The model file names no subsystems; reactions are grouped by the subsystem or pathway that their identifiers have in BiGG, VMH, KEGG or MetaCyc, so a group may be only a fragment of its pathway.

reaction | equation | compartment | EC | gene rule | PMID
sn-Glycero-3-phosphocholine glycerophosphohydrolase | Glycerophosphocholine + H2O -> Choline + H+ + Glycerol-3-phosphate | cytosol | 3.1.4.2, 3.1.4.46 | QIY02891.1 | -
sn-Glycerol-3-phosphate:NADP+ 2-oxidoreductase | NADP + Glycerol-3-phosphate <-> NADPH + H+ + Glycerone-phosphate | cytosol | 1.1.1.94 | QIY01153.1 | -
sn-Glycerol-3-phosphate:NAD+ 2-oxidoreductase | NAD + Glycerol-3-phosphate <-> NADH + H+ + Glycerone-phosphate | cytosol | 1.1.1.8, 1.1.1.94 | QIY01153.1 | -
sn-Glycerol-3-phosphate:(acceptor) 2-oxidoreductase | FAD + H+ + Glycerol-3-phosphate <-> Glycerone-phosphate + FADH2 | cytosol | 1.1.5.3, 1.1.99.5 | QIY02842.1 | -
sn-Glycero-3-phosphoethanolamine glycerophosphohydrolase | H2O + Glycerophosphoethanolamine -> Aminoethanol + H+ + Glycerol-3-phosphate | cytosol | 3.1.4.2, 3.1.4.46 | QIY02891.1 | -

Genes: QIY01153.1, QIY02891.1, QIY02842.1